Vitamin D metabolism in an organism that the file does not name
Subsystem of ecMouseGEM (ecModels, model), a genome-scale metabolic model of an organism that the file does not name. It holds 80 reactions and 10 genes.

reaction | equation | compartment | EC | gene rule | PMID
RE3144C | NADPH + O2 + 24,25,26,27-Tetranor-23-Oxo-Hydroxyvitamin D3 => calcitroic acid + H2O + NADP+ | cytosol | 2.3.1.16 | - | -
(arm) | H+ + NADPH + O2 + vitamin D3 => pmet_MA-R02117 | mitochondria | - | Cyp27a1 or Cyp2e1 | -
(No1) | 0.00046296 prot_Q9DBG1 [cytosol] + pmet_MA-R02117 [mitochondria] => calcidiol [mitochondria] + H2O [mitochondria] + NADP+ [mitochondria] | several | - | Cyp27a1 | -
(No1) | calcidiol [mitochondria] + H+ [mitochondria] + NADPH [mitochondria] + O2 [mitochondria] + 0.039683 prot_Q64441 [cytosol] => (24R)-24,25-dihydroxycalciol [mitochondria] + H2O [mitochondria] + NADP+ [mitochondria] | several | - | Cyp24a1 | -
MA-R08006 | (24R)-24,25-dihydroxycalciol + H+ + NADPH + O2 => calcitetrol + H2O + NADP+ | mitochondria | - | - | -
(arm) | calcitetrol + H+ + NADPH + O2 => pmet_MA-R02143 | mitochondria | - | Coq6 or Cyp2e1 or Cyp4v3 | -
(No1) | 1.177e-05 prot_Q8R1S0 [cytosol] + pmet_MA-R02143 [mitochondria] => 24-oxo-1alpha,25-dihydroxyvitamin D3 [mitochondria] + 2 H2O [mitochondria] + NADP+ [mitochondria] | several | - | Coq6 | -
(arm) | 24-oxo-1alpha,25-dihydroxyvitamin D3 + H+ + NADPH + O2 => pmet_MA-R02145 | mitochondria | - | Coq6 or Cyp2e1 or Cyp4v3 | -
(No1) | 1.177e-05 prot_Q8R1S0 [cytosol] + pmet_MA-R02145 [mitochondria] => 24-oxo-1alpha,23,25-trihydroxyvitamin D3 [mitochondria] + H2O [mitochondria] + NADP+ [mitochondria] | several | - | Coq6 | -
(No2) | 1.177e-05 prot_Q05421 [cytosol] + pmet_MA-R02145 [mitochondria] => 24-oxo-1alpha,23,25-trihydroxyvitamin D3 [mitochondria] + H2O [mitochondria] + NADP+ [mitochondria] | several | - | Cyp2e1 | -
(No3) | 0.00010808 prot_Q9DBW0 [cytosol] + pmet_MA-R02145 [mitochondria] => 24-oxo-1alpha,23,25-trihydroxyvitamin D3 [mitochondria] + H2O [mitochondria] + NADP+ [mitochondria] | several | - | Cyp4v3 | -
(No2) | 1.177e-05 prot_Q05421 [cytosol] + pmet_MA-R02143 [mitochondria] => 24-oxo-1alpha,25-dihydroxyvitamin D3 [mitochondria] + 2 H2O [mitochondria] + NADP+ [mitochondria] | several | - | Cyp2e1 | -
(No3) | 0.00010808 prot_Q9DBW0 [cytosol] + pmet_MA-R02143 [mitochondria] => 24-oxo-1alpha,25-dihydroxyvitamin D3 [mitochondria] + 2 H2O [mitochondria] + NADP+ [mitochondria] | several | - | Cyp4v3 | -
(No1) | (24R)-24,25-dihydroxycalciol [mitochondria] + H+ [mitochondria] + NADH [mitochondria] + O2 [mitochondria] + 0.039683 prot_Q64441 [cytosol] => calcitetrol [mitochondria] + H2O [mitochondria] + NAD+ [mitochondria] | several | - | Cyp24a1 | -
RE1309M (No1) | (24R)-24,25-dihydroxycalciol [mitochondria] + H+ [mitochondria] + NADH [mitochondria] + O2 [mitochondria] + 0.039683 prot_Q64441 [cytosol] => 23S,25,26-trihydroxyvitamin D3 [mitochondria] + H2O [mitochondria] + NAD+ [mitochondria] | several | - | Cyp24a1 | -
(arm) | 23S,25,26-trihydroxyvitamin D3 + O2 => pmet_MA-R02134 | mitochondria | - | Coq6 or Cyp2e1 or Cyp4v3 | -
(No1) | 2.9394e-05 prot_Q8R1S0 [cytosol] + pmet_MA-R02134 [mitochondria] => 25-hydroxyvitamin D3-26,23-lactol [mitochondria] + H2O2 [mitochondria] | several | - | Coq6 | -
(arm) | 25-hydroxyvitamin D3-26,23-lactol + O2 => pmet_MA-R02136 | mitochondria | - | Coq6 or Cyp2e1 or Cyp4v3 | -
(No1) | 2.9394e-05 prot_Q8R1S0 [cytosol] + pmet_MA-R02136 [mitochondria] => 25-hydroxyvitamin D3-26,23-lactone [mitochondria] + H2O2 [mitochondria] | several | - | Coq6 | -
(No2) | 2.9394e-05 prot_Q05421 [cytosol] + pmet_MA-R02136 [mitochondria] => 25-hydroxyvitamin D3-26,23-lactone [mitochondria] + H2O2 [mitochondria] | several | - | Cyp2e1 | -
(No3) | 2.1701e-06 prot_Q9DBW0 [cytosol] + pmet_MA-R02136 [mitochondria] => 25-hydroxyvitamin D3-26,23-lactone [mitochondria] + H2O2 [mitochondria] | several | - | Cyp4v3 | -
(No2) | 2.9394e-05 prot_Q05421 [cytosol] + pmet_MA-R02134 [mitochondria] => 25-hydroxyvitamin D3-26,23-lactol [mitochondria] + H2O2 [mitochondria] | several | - | Cyp2e1 | -
(No3) | 2.1701e-06 prot_Q9DBW0 [cytosol] + pmet_MA-R02134 [mitochondria] => 25-hydroxyvitamin D3-26,23-lactol [mitochondria] + H2O2 [mitochondria] | several | - | Cyp4v3 | -
(No1) | calcidiol [mitochondria] + H+ [mitochondria] + NADPH [mitochondria] + O2 [mitochondria] + 0.00030193 prot_A2ARV4 [cytosol] + 0.00030193 prot_O35084 [cytosol] + 0.00030193 prot_P21614 [cytosol] + 0.00030193 prot_Q9JLB4 [cytosol] => calcitriol [mitochondria] + H2O [mitochondria] + NADP+ [mitochondria] | several | - | Cubn and Cyp27b1 and Gc and Lrp2 | -
(reversible) (arm) | calcidiol + H+ + NADPH + O2 => pmet_MA-R02130_REV | mitochondria | - | Coq6 or Cyp2e1 or Cyp4v3 | -
(reversible) (No1) | 1.177e-05 prot_Q8R1S0 [cytosol] + pmet_MA-R02130_REV [mitochondria] => 23s,25-dihydroxyvitamin D3 [mitochondria] + H2O [mitochondria] + NADP+ [mitochondria] | several | - | Coq6 | -
(arm) | 23s,25-dihydroxyvitamin D3 + H2O + NADP+ => pmet_MA-R02130 | mitochondria | - | Coq6 or Cyp2e1 or Cyp4v3 | -
(No1) | 2.9394e-05 prot_Q8R1S0 [cytosol] + pmet_MA-R02130 [mitochondria] => calcidiol [mitochondria] + H+ [mitochondria] + NADPH [mitochondria] + O2 [mitochondria] | several | - | Coq6 | -
(No2) | 2.9394e-05 prot_Q05421 [cytosol] + pmet_MA-R02130 [mitochondria] => calcidiol [mitochondria] + H+ [mitochondria] + NADPH [mitochondria] + O2 [mitochondria] | several | - | Cyp2e1 | -
(No3) | 2.1701e-06 prot_Q9DBW0 [cytosol] + pmet_MA-R02130 [mitochondria] => calcidiol [mitochondria] + H+ [mitochondria] + NADPH [mitochondria] + O2 [mitochondria] | several | - | Cyp4v3 | -
(arm) | 23s,25-dihydroxyvitamin D3 + H+ + NADH + O2 => pmet_MA-R02132 | mitochondria | - | Coq6 or Cyp2e1 or Cyp4v3 | -
(No1) | 0.00099206 prot_Q8R1S0 [cytosol] + pmet_MA-R02132 [mitochondria] => 23S,25,26-trihydroxyvitamin D3 [mitochondria] + H2O [mitochondria] + NAD+ [mitochondria] | several | - | Coq6 | -
(No2) | 0.00099206 prot_Q05421 [cytosol] + pmet_MA-R02132 [mitochondria] => 23S,25,26-trihydroxyvitamin D3 [mitochondria] + H2O [mitochondria] + NAD+ [mitochondria] | several | - | Cyp2e1 | -
(No3) | 2.1701e-06 prot_Q9DBW0 [cytosol] + pmet_MA-R02132 [mitochondria] => 23S,25,26-trihydroxyvitamin D3 [mitochondria] + H2O [mitochondria] + NAD+ [mitochondria] | several | - | Cyp4v3 | -
(reversible) (No2) | 1.177e-05 prot_Q05421 [cytosol] + pmet_MA-R02130_REV [mitochondria] => 23s,25-dihydroxyvitamin D3 [mitochondria] + H2O [mitochondria] + NADP+ [mitochondria] | several | - | Cyp2e1 | -
(reversible) (No3) | 0.00010808 prot_Q9DBW0 [cytosol] + pmet_MA-R02130_REV [mitochondria] => 23s,25-dihydroxyvitamin D3 [mitochondria] + H2O [mitochondria] + NADP+ [mitochondria] | several | - | Cyp4v3 | -
(No2) | 1.177e-05 prot_Q05421 [cytosol] + pmet_MA-R02117 [mitochondria] => calcidiol [mitochondria] + H2O [mitochondria] + NADP+ [mitochondria] | several | - | Cyp2e1 | -
(No1) | H+ [mitochondria] + NADPH [mitochondria] + O2 [mitochondria] + vitamin D2 [mitochondria] + 0.00046296 prot_Q9DBG1 [cytosol] => 25-hydroxyvitamin D2 [mitochondria] + H2O [mitochondria] + NADP+ [mitochondria] | several | - | Cyp27a1 | -
(No1) | 25-hydroxyvitamin D2 [mitochondria] + H+ [mitochondria] + NADPH [mitochondria] + O2 [mitochondria] + 0.039683 prot_Q64441 [cytosol] => 24R,25-dihyoxyvitamin D2 [mitochondria] + H2O [mitochondria] + NADP+ [mitochondria] | several | - | Cyp24a1 | -
MA-R08003 | 24R,25-dihyoxyvitamin D2 + H+ + NADPH + O2 => 1-alpha,24R,25-trihydroxyvitamin D2 + H2O + NADP+ | mitochondria | - | - | -
(No1) | 25-hydroxyvitamin D2 [mitochondria] + H+ [mitochondria] + NADPH [mitochondria] + O2 [mitochondria] + 0.00033875 prot_A2ARV4 [cytosol] + 0.00033875 prot_O35084 [cytosol] + 0.00033875 prot_P21614 [cytosol] + 0.00033875 prot_Q9JLB4 [cytosol] => 1-alpha,25-dihydroxyvitamin D2 [mitochondria] + H2O [mitochondria] + NADP+ [mitochondria] | several | - | Cubn and Cyp27b1 and Gc and Lrp2 | -
MA-R08005 | 1-alpha,25-dihydroxyvitamin D2 + H+ + NADPH + O2 => 1-alpha,24R,25-trihydroxyvitamin D2 + H2O + NADP+ | mitochondria | - | - | -
RE3144M (No1) | NADPH [mitochondria] + O2 [mitochondria] + 24,25,26,27-Tetranor-23-Oxo-Hydroxyvitamin D3 [mitochondria] + 0.039683 prot_Q64441 [cytosol] => calcitroic acid [mitochondria] + H2O [mitochondria] + NADP+ [mitochondria] | several | - | Cyp24a1 | -
MA-R02114 | provitamin D3 => vitamin D3 | cytosol | - | - | -
(reversible) | vitamin D3 => previtamin D3 | cytosol | - | - | -
MA-R08011 | previtamin D3 => provitamin D3 | cytosol | - | - | -
(reversible) | provitamin D3 => previtamin D3 | cytosol | - | - | -
MA-R08013 | previtamin D3 => tachysterol 3 | cytosol | - | - | -
(reversible) | tachysterol 3 => previtamin D3 | cytosol | - | - | -
MA-R08014 | previtamin D3 => vitamin D3 | cytosol | - | - | -
(No1) | H+ + NADPH + O2 + vitamin D3 + 8.4175e-05 prot_Q6VVW9 => calcidiol + H2O + NADP+ | cytosol | - | Cyp2r1 | -
(No1) | calcidiol + H+ + NADPH + O2 + 0.00030193 prot_A2ARV4 + 0.00030193 prot_O35084 + 0.00030193 prot_P21614 + 0.00030193 prot_Q9JLB4 => calcitriol + H2O + NADP+ | cytosol | - | Cubn and Cyp27b1 and Gc and Lrp2 | -
(arm) | calcidiol + H+ + NADPH + O2 => pmet_MA-R02129 | cytosol | - | Coq6 or Cyp2e1 or Cyp4v3 | -
(No1) | 1.177e-05 prot_Q8R1S0 + pmet_MA-R02129 => 23s,25-dihydroxyvitamin D3 + H2O + NADP+ | cytosol | - | Coq6 | -
(arm) | 23s,25-dihydroxyvitamin D3 + H+ + NADH + O2 => pmet_MA-R02131 | cytosol | - | Coq6 or Cyp2e1 or Cyp4v3 | -
(No1) | 0.00099206 prot_Q8R1S0 + pmet_MA-R02131 => 23S,25,26-trihydroxyvitamin D3 + H2O + NAD+ | cytosol | - | Coq6 | -
(arm) | 23S,25,26-trihydroxyvitamin D3 + O2 => pmet_MA-R02133 | cytosol | - | Coq6 or Cyp2e1 or Cyp4v3 | -
(No1) | 2.9394e-05 prot_Q8R1S0 + pmet_MA-R02133 => 25-hydroxyvitamin D3-26,23-lactol + H2O2 | cytosol | - | Coq6 | -
(arm) | 25-hydroxyvitamin D3-26,23-lactol + O2 => pmet_MA-R02135 | cytosol | - | Coq6 or Cyp2e1 or Cyp4v3 | -
(No1) | 2.9394e-05 prot_Q8R1S0 + pmet_MA-R02135 => 25-hydroxyvitamin D3-26,23-lactone + H2O2 | cytosol | - | Coq6 | -
(No2) | 2.9394e-05 prot_Q05421 + pmet_MA-R02135 => 25-hydroxyvitamin D3-26,23-lactone + H2O2 | cytosol | - | Cyp2e1 | -
(No3) | 2.1701e-06 prot_Q9DBW0 + pmet_MA-R02135 => 25-hydroxyvitamin D3-26,23-lactone + H2O2 | cytosol | - | Cyp4v3 | -
(No2) | 2.9394e-05 prot_Q05421 + pmet_MA-R02133 => 25-hydroxyvitamin D3-26,23-lactol + H2O2 | cytosol | - | Cyp2e1 | -
(No3) | 2.1701e-06 prot_Q9DBW0 + pmet_MA-R02133 => 25-hydroxyvitamin D3-26,23-lactol + H2O2 | cytosol | - | Cyp4v3 | -
(No2) | 0.00099206 prot_Q05421 + pmet_MA-R02131 => 23S,25,26-trihydroxyvitamin D3 + H2O + NAD+ | cytosol | - | Cyp2e1 | -
(No3) | 2.1701e-06 prot_Q9DBW0 + pmet_MA-R02131 => 23S,25,26-trihydroxyvitamin D3 + H2O + NAD+ | cytosol | - | Cyp4v3 | -
(No2) | 1.177e-05 prot_Q05421 + pmet_MA-R02129 => 23s,25-dihydroxyvitamin D3 + H2O + NADP+ | cytosol | - | Cyp2e1 | -
(No3) | 0.00010808 prot_Q9DBW0 + pmet_MA-R02129 => 23s,25-dihydroxyvitamin D3 + H2O + NADP+ | cytosol | - | Cyp4v3 | -
(No1) | calcidiol + H+ + NADPH + O2 + 0.039683 prot_Q64441 => (24R)-24,25-dihydroxycalciol + H2O + NADP+ | cytosol | - | Cyp24a1 | -
(No1) | (24R)-24,25-dihydroxycalciol + H+ + NADH + O2 + 0.039683 prot_Q64441 => calcitetrol + H2O + NAD+ | cytosol | - | Cyp24a1 | -
(arm) | calcitetrol + H+ + NADPH + O2 => pmet_MA-R02142 | cytosol | - | Coq6 or Cyp2e1 or Cyp4v3 | -
(No1) | 1.177e-05 prot_Q8R1S0 + pmet_MA-R02142 => 24-oxo-1alpha,25-dihydroxyvitamin D3 + 2 H2O + NADP+ | cytosol | - | Coq6 | -
(arm) | 24-oxo-1alpha,25-dihydroxyvitamin D3 + H+ + NADPH + O2 => pmet_MA-R02144 | cytosol | - | Coq6 or Cyp2e1 or Cyp4v3 | -
(No1) | 1.177e-05 prot_Q8R1S0 + pmet_MA-R02144 => 24-oxo-1alpha,23,25-trihydroxyvitamin D3 + H2O + NADP+ | cytosol | - | Coq6 | -
(No2) | 1.177e-05 prot_Q05421 + pmet_MA-R02144 => 24-oxo-1alpha,23,25-trihydroxyvitamin D3 + H2O + NADP+ | cytosol | - | Cyp2e1 | -
(No3) | 0.00010808 prot_Q9DBW0 + pmet_MA-R02144 => 24-oxo-1alpha,23,25-trihydroxyvitamin D3 + H2O + NADP+ | cytosol | - | Cyp4v3 | -
(No2) | 1.177e-05 prot_Q05421 + pmet_MA-R02142 => 24-oxo-1alpha,25-dihydroxyvitamin D3 + 2 H2O + NADP+ | cytosol | - | Cyp2e1 | -
(No3) | 0.00010808 prot_Q9DBW0 + pmet_MA-R02142 => 24-oxo-1alpha,25-dihydroxyvitamin D3 + 2 H2O + NADP+ | cytosol | - | Cyp4v3 | -
(reversible) | previtamin D3 => lumisterol 3 | cytosol | - | - | -
MA-R08012 | lumisterol 3 => previtamin D3 | cytosol | - | - | -